Pathway: Fatty acid metabolism - Orrella marina
KEGG pathway boz01212
Organism: Orrella marina (Prokaryotes > Bacteria > Betaproteobacteria > Orrella)
Genes are placed on KEGG's reference pathway by orthology. The organism may not use every step.
Class: Pathway map

Fatty acid biosynthesis, elongation (module M00083, complete in this genome)
1. Acetyl-[acyl-carrier protein] + Malonyl-[acyl-carrier protein] => Acetoacetyl-[acp]. Acetyl-[acyl-carrier protein] + Malonyl-[acyl-carrier protein] <=> Acetoacetyl-[acp] + CO2 + Acyl-carrier protein (R04355, EC 2.3.1.179). Catalysed by 3-oxoacyl-[acyl-carrier-protein] synthase II: fabF (DBV39_08785), DBV39_18800, DBV39_18805.
2. Acetoacetyl-[acp] => (3R)-3-Hydroxybutanoyl-[acyl-carrier protein]. (3R)-3-Hydroxybutanoyl-[acyl-carrier protein] + NADP+ <=> Acetoacetyl-[acp] + NADPH + H+ (R04533, EC 1.1.1.100). Catalysed by 3-oxoacyl-[acyl-carrier protein] reductase: DBV39_03945, DBV39_04680, DBV39_05595, fabG (DBV39_08795), DBV39_17515, DBV39_17905, DBV39_18500, DBV39_18785, DBV39_19045.
3. (3R)-3-Hydroxybutanoyl-[acyl-carrier protein] => But-2-enoyl-[acyl-carrier protein]. (3R)-3-Hydroxybutanoyl-[acyl-carrier protein] <=> But-2-enoyl-[acyl-carrier protein] + H2O (R04428, EC 4.2.1.59). Catalysed by 3-hydroxyacyl-[acyl-carrier-protein] dehydratase: fabZ (DBV39_05350).
4. But-2-enoyl-[acyl-carrier protein] => Butyryl-[acp]. Butyryl-[acp] + NAD+ <=> But-2-enoyl-[acyl-carrier protein] + NADH + H+ (R04429, EC 1.3.1.9). Catalysed by enoyl-[acyl-carrier protein] reductase I: DBV39_11635, DBV39_19105. Alternatively: Butyryl-[acp] + NADP+ <=> But-2-enoyl-[acyl-carrier protein] + NADPH + H+ (R04430, EC 1.3.1.10, 1.3.1.104). Catalysed by enoyl-[acyl-carrier protein] reductase I: DBV39_11635, DBV39_19105; enoyl-[acyl-carrier protein] reductase III: fabL (DBV39_18780).
5. Butyryl-[acp] + Malonyl-[acyl-carrier protein] => 3-Oxohexanoyl-[acp]. Butyryl-[acp] + Malonyl-[acyl-carrier protein] <=> 3-Oxohexanoyl-[acp] + CO2 + Acyl-carrier protein (R04952, EC 2.3.1.179). Catalysed by 3-oxoacyl-[acyl-carrier-protein] synthase II: fabF, DBV39_18800, DBV39_18805.
6. 3-Oxohexanoyl-[acp] => (3R)-3-Hydroxyhexanoyl-[acyl-carrier protein]. (3R)-3-Hydroxyhexanoyl-[acyl-carrier protein] + NADP+ <=> 3-Oxohexanoyl-[acp] + NADPH + H+ (R04953, EC 1.1.1.100). Catalysed by 3-oxoacyl-[acyl-carrier protein] reductase: DBV39_03945, DBV39_04680, DBV39_05595, fabG, DBV39_17515, DBV39_17905, DBV39_18500, DBV39_18785, DBV39_19045.
7. (3R)-3-Hydroxyhexanoyl-[acyl-carrier protein] => trans-Hex-2-enoyl-[acp]. (3R)-3-Hydroxyhexanoyl-[acyl-carrier protein] <=> trans-Hex-2-enoyl-[acp] + H2O (R04954, EC 4.2.1.59). Catalysed by 3-hydroxyacyl-[acyl-carrier-protein] dehydratase: fabZ.
8. trans-Hex-2-enoyl-[acp] => Hexanoyl-[acp]. Hexanoyl-[acp] + NAD+ <=> trans-Hex-2-enoyl-[acp] + NADH + H+ (R04955, EC 1.3.1.9). Catalysed by enoyl-[acyl-carrier protein] reductase I: DBV39_11635, DBV39_19105. Alternatively: Hexanoyl-[acp] + NADP+ <=> trans-Hex-2-enoyl-[acp] + NADPH + H+ (R04956, EC 1.3.1.10, 1.3.1.104). Catalysed by enoyl-[acyl-carrier protein] reductase I: DBV39_11635, DBV39_19105; enoyl-[acyl-carrier protein] reductase III: fabL.
9. Hexanoyl-[acp] + Malonyl-[acyl-carrier protein] => 3-Oxooctanoyl-[acp]. Hexanoyl-[acp] + Malonyl-[acyl-carrier protein] <=> 3-Oxooctanoyl-[acp] + CO2 + Acyl-carrier protein (R04957, EC 2.3.1.179). Catalysed by 3-oxoacyl-[acyl-carrier-protein] synthase II: fabF, DBV39_18800, DBV39_18805.
10. 3-Oxooctanoyl-[acp] => (3R)-3-Hydroxyoctanoyl-[acyl-carrier protein]. (3R)-3-Hydroxyoctanoyl-[acyl-carrier protein] + NADP+ <=> 3-Oxooctanoyl-[acp] + NADPH + H+ (R04536, EC 1.1.1.100). Catalysed by 3-oxoacyl-[acyl-carrier protein] reductase: DBV39_03945, DBV39_04680, DBV39_05595, fabG, DBV39_17515, DBV39_17905, DBV39_18500, DBV39_18785, DBV39_19045.
11. (3R)-3-Hydroxyoctanoyl-[acyl-carrier protein] => trans-Oct-2-enoyl-[acp]. (3R)-3-Hydroxyoctanoyl-[acyl-carrier protein] <=> trans-Oct-2-enoyl-[acp] + H2O (R04537, EC 4.2.1.59). Catalysed by 3-hydroxyacyl-[acyl-carrier-protein] dehydratase: fabZ.
12. trans-Oct-2-enoyl-[acp] => Octanoyl-[acp]. Octanoyl-[acp] + NAD+ <=> trans-Oct-2-enoyl-[acp] + NADH + H+ (R04958, EC 1.3.1.9). Catalysed by enoyl-[acyl-carrier protein] reductase I: DBV39_11635, DBV39_19105. Alternatively: Octanoyl-[acp] + NADP+ <=> trans-Oct-2-enoyl-[acp] + NADPH + H+ (R04959, EC 1.3.1.10, 1.3.1.104). Catalysed by enoyl-[acyl-carrier protein] reductase I: DBV39_11635, DBV39_19105; enoyl-[acyl-carrier protein] reductase III: fabL.
13. Octanoyl-[acp] + Malonyl-[acyl-carrier protein] => 3-Oxodecanoyl-[acp]. Octanoyl-[acp] + Malonyl-[acyl-carrier protein] <=> 3-Oxodecanoyl-[acp] + CO2 + Acyl-carrier protein (R04960, EC 2.3.1.179). Catalysed by 3-oxoacyl-[acyl-carrier-protein] synthase II: fabF, DBV39_18800, DBV39_18805.
14. 3-Oxodecanoyl-[acp] => (3R)-3-Hydroxydecanoyl-[acyl-carrier protein]. (3R)-3-Hydroxydecanoyl-[acyl-carrier protein] + NADP+ <=> 3-Oxodecanoyl-[acp] + NADPH (R04534, EC 1.1.1.100). Catalysed by 3-oxoacyl-[acyl-carrier protein] reductase: DBV39_03945, DBV39_04680, DBV39_05595, fabG, DBV39_17515, DBV39_17905, DBV39_18500, DBV39_18785, DBV39_19045.
15. (3R)-3-Hydroxydecanoyl-[acyl-carrier protein] => trans-Dec-2-enoyl-[acp]. (3R)-3-Hydroxydecanoyl-[acyl-carrier protein] <=> trans-Dec-2-enoyl-[acp] + H2O (R04535, EC 4.2.1.59). Catalysed by 3-hydroxyacyl-[acyl-carrier-protein] dehydratase: fabZ.
16. trans-Dec-2-enoyl-[acp] => Decanoyl-[acp]. Decanoyl-[acp] + NAD+ <=> trans-Dec-2-enoyl-[acp] + NADH + H+ (R04961, EC 1.3.1.9). Catalysed by enoyl-[acyl-carrier protein] reductase I: DBV39_11635, DBV39_19105. Alternatively: Decanoyl-[acp] + NADP+ <=> trans-Dec-2-enoyl-[acp] + NADPH + H+ (R04962, EC 1.3.1.10, 1.3.1.104). Catalysed by enoyl-[acyl-carrier protein] reductase I: DBV39_11635, DBV39_19105; enoyl-[acyl-carrier protein] reductase III: fabL.
17. Decanoyl-[acp] + Malonyl-[acyl-carrier protein] => 3-Oxododecanoyl-[acp]. Decanoyl-[acp] + Malonyl-[acyl-carrier protein] <=> 3-Oxododecanoyl-[acp] + CO2 + Acyl-carrier protein (R04963, EC 2.3.1.179). Catalysed by 3-oxoacyl-[acyl-carrier-protein] synthase II: fabF, DBV39_18800, DBV39_18805.
18. 3-Oxododecanoyl-[acp] => (3R)-3-Hydroxydodecanoyl-[acyl-carrier protein]. (3R)-3-Hydroxydodecanoyl-[acyl-carrier protein] + NADP+ <=> 3-Oxododecanoyl-[acp] + NADPH + H+ (R04964, EC 1.1.1.100). Catalysed by 3-oxoacyl-[acyl-carrier protein] reductase: DBV39_03945, DBV39_04680, DBV39_05595, fabG, DBV39_17515, DBV39_17905, DBV39_18500, DBV39_18785, DBV39_19045.
19. (3R)-3-Hydroxydodecanoyl-[acyl-carrier protein] => trans-Dodec-2-enoyl-[acp]. (3R)-3-Hydroxydodecanoyl-[acyl-carrier protein] <=> trans-Dodec-2-enoyl-[acp] + H2O (R04965, EC 4.2.1.59). Catalysed by 3-hydroxyacyl-[acyl-carrier-protein] dehydratase: fabZ.
20. trans-Dodec-2-enoyl-[acp] => Dodecanoyl-[acyl-carrier protein]. Dodecanoyl-[acyl-carrier protein] + NAD+ <=> trans-Dodec-2-enoyl-[acp] + NADH + H+ (R04724, EC 1.3.1.9). Catalysed by enoyl-[acyl-carrier protein] reductase I: DBV39_11635, DBV39_19105. Alternatively: Dodecanoyl-[acyl-carrier protein] + NADP+ <=> trans-Dodec-2-enoyl-[acp] + NADPH + H+ (R04725, EC 1.3.1.10, 1.3.1.104). Catalysed by enoyl-[acyl-carrier protein] reductase I: DBV39_11635, DBV39_19105; enoyl-[acyl-carrier protein] reductase III: fabL.
21. Dodecanoyl-[acyl-carrier protein] + Malonyl-[acyl-carrier protein] => 3-Oxotetradecanoyl-[acp]. Dodecanoyl-[acyl-carrier protein] + Malonyl-[acyl-carrier protein] <=> 3-Oxotetradecanoyl-[acp] + CO2 + Acyl-carrier protein (R04726, EC 2.3.1.179). Catalysed by 3-oxoacyl-[acyl-carrier-protein] synthase II: fabF, DBV39_18800, DBV39_18805.
22. 3-Oxotetradecanoyl-[acp] => (3R)-3-Hydroxytetradecanoyl-[acyl-carrier protein]. (3R)-3-Hydroxytetradecanoyl-[acyl-carrier protein] + NADP+ <=> 3-Oxotetradecanoyl-[acp] + NADPH + H+ (R04566, EC 1.1.1.100). Catalysed by 3-oxoacyl-[acyl-carrier protein] reductase: DBV39_03945, DBV39_04680, DBV39_05595, fabG, DBV39_17515, DBV39_17905, DBV39_18500, DBV39_18785, DBV39_19045.
23. (3R)-3-Hydroxytetradecanoyl-[acyl-carrier protein] => trans-Tetradec-2-enoyl-[acp]. (3R)-3-Hydroxytetradecanoyl-[acyl-carrier protein] <=> trans-Tetradec-2-enoyl-[acp] + H2O (R04568, EC 4.2.1.59). Catalysed by 3-hydroxyacyl-[acyl-carrier-protein] dehydratase: fabZ.
24. trans-Tetradec-2-enoyl-[acp] => Tetradecanoyl-[acp]. Tetradecanoyl-[acp] + NAD+ <=> trans-Tetradec-2-enoyl-[acp] + NADH + H+ (R04966, EC 1.3.1.9). Catalysed by enoyl-[acyl-carrier protein] reductase I: DBV39_11635, DBV39_19105. Alternatively: Tetradecanoyl-[acp] + NADP+ <=> trans-Tetradec-2-enoyl-[acp] + NADPH + H+ (R04967, EC 1.3.1.10, 1.3.1.104). Catalysed by enoyl-[acyl-carrier protein] reductase I: DBV39_11635, DBV39_19105; enoyl-[acyl-carrier protein] reductase III: fabL.
25. Tetradecanoyl-[acp] + Malonyl-[acyl-carrier protein] => 3-Oxohexadecanoyl-[acp]. Tetradecanoyl-[acp] + Malonyl-[acyl-carrier protein] <=> 3-Oxohexadecanoyl-[acp] + CO2 + Acyl-carrier protein (R04968, EC 2.3.1.179). Catalysed by 3-oxoacyl-[acyl-carrier-protein] synthase II: fabF, DBV39_18800, DBV39_18805.
26. 3-Oxohexadecanoyl-[acp] => (3R)-3-Hydroxypalmitoyl-[acyl-carrier protein]. (3R)-3-Hydroxypalmitoyl-[acyl-carrier protein] + NADP+ <=> 3-Oxohexadecanoyl-[acp] + NADPH + H+ (R04543, EC 1.1.1.100). Catalysed by 3-oxoacyl-[acyl-carrier protein] reductase: DBV39_03945, DBV39_04680, DBV39_05595, fabG, DBV39_17515, DBV39_17905, DBV39_18500, DBV39_18785, DBV39_19045.
27. (3R)-3-Hydroxypalmitoyl-[acyl-carrier protein] => trans-Hexadec-2-enoyl-[acp]. (3R)-3-Hydroxypalmitoyl-[acyl-carrier protein] <=> trans-Hexadec-2-enoyl-[acp] + H2O (R04544, EC 4.2.1.59). Catalysed by 3-hydroxyacyl-[acyl-carrier-protein] dehydratase: fabZ.
28. trans-Hexadec-2-enoyl-[acp] => Hexadecanoyl-[acp]. Hexadecanoyl-[acp] + NAD+ <=> trans-Hexadec-2-enoyl-[acp] + NADH + H+ (R04969, EC 1.3.1.9). Catalysed by enoyl-[acyl-carrier protein] reductase I: DBV39_11635, DBV39_19105. Alternatively: Hexadecanoyl-[acp] + NADP+ <=> trans-Hexadec-2-enoyl-[acp] + NADPH + H+ (R04970, EC 1.3.1.10, 1.3.1.104). Catalysed by enoyl-[acyl-carrier protein] reductase I: DBV39_11635, DBV39_19105; enoyl-[acyl-carrier protein] reductase III: fabL.

Fatty acid biosynthesis, initiation (module M00082, complete in this genome)
1. Acetyl-CoA => Malonyl-CoA. ATP + Acetyl-CoA + HCO3- <=> ADP + Orthophosphate + Malonyl-CoA (R00742, EC 6.4.1.2). Catalysed by acetyl-CoA carboxylase, biotin carboxylase subunit: accC (DBV39_17080); acetyl-CoA carboxylase carboxyl transferase subunit alpha: DBV39_07660; acetyl-CoA carboxylase carboxyl transferase subunit beta: DBV39_08875; acetyl-CoA carboxylase biotin carboxyl carrier protein: DBV39_02910, DBV39_17075.
2. Malonyl-CoA => Malonyl-[acyl-carrier protein]. Malonyl-CoA + Acyl-carrier protein <=> CoA + Malonyl-[acyl-carrier protein] (R01626, EC 2.3.1.39). Catalysed by [acyl-carrier-protein] S-malonyltransferase: fabD (DBV39_08800).
3. From the substrate of step 1: Acetyl-CoA => Acetyl-[acyl-carrier protein]. Reaction R01624. No gene is listed for this step.
4. Acetyl-[acyl-carrier protein] + Malonyl-[acyl-carrier protein] => Acetoacetyl-[acp]. Reaction R04355 (fabF, DBV39_18800, DBV39_18805), as in step 1 of module M00083.
* Alternative to steps 3-4: Acetyl-CoA + Malonyl-[acyl-carrier protein] => Acetoacetyl-[acp]. Acetyl-CoA + Malonyl-[acyl-carrier protein] <=> Acetoacetyl-[acp] + CoA + CO2 (R10707, EC 2.3.1.180). Catalysed by 3-oxoacyl-[acyl-carrier-protein] synthase III: DBV39_08805.

Further reactions
* Palmitoyl-CoA => trans-Hexadec-2-enoyl-CoA. Palmitoyl-CoA + FAD <=> trans-Hexadec-2-enoyl-CoA + FADH2 (R01279, EC 1.3.8.7). Catalysed by acyl-CoA dehydrogenase: DBV39_02250, DBV39_02660, DBV39_03495, DBV39_05585, DBV39_07255, DBV39_08730, DBV39_12880, DBV39_18995.
* (S)-3-Hydroxyhexadecanoyl-CoA <=> 3-Oxopalmitoyl-CoA. (S)-3-Hydroxyhexadecanoyl-CoA + NAD+ <=> 3-Oxopalmitoyl-CoA + NADH + H+ (R04737, EC 1.1.1.35). Catalysed by 3-hydroxyacyl-CoA dehydrogenase: DBV39_02905.
* Tetradecanoyl-CoA => trans-Tetradec-2-enoyl-CoA. Tetradecanoyl-CoA + FAD <=> trans-Tetradec-2-enoyl-CoA + FADH2 (R03990, EC 1.3.8.7). Catalysed by acyl-CoA dehydrogenase: DBV39_02250, DBV39_02660, DBV39_03495, DBV39_05585, DBV39_07255, DBV39_08730, DBV39_12880, DBV39_18995.
* (S)-3-Hydroxytetradecanoyl-CoA <=> 3-Oxotetradecanoyl-CoA. (S)-3-Hydroxytetradecanoyl-CoA + NAD+ <=> 3-Oxotetradecanoyl-CoA + NADH (R04739, EC 1.1.1.35). Catalysed by 3-hydroxyacyl-CoA dehydrogenase: DBV39_02905.
* Lauroyl-CoA => 2-trans-Dodecenoyl-CoA. Lauroyl-CoA + FAD <=> 2-trans-Dodecenoyl-CoA + FADH2 (R03857, EC 1.3.8.7). Catalysed by acyl-CoA dehydrogenase: DBV39_02250, DBV39_02660, DBV39_03495, DBV39_05585, DBV39_07255, DBV39_08730, DBV39_12880, DBV39_18995.
* (S)-3-Hydroxydodecanoyl-CoA <=> 3-Oxododecanoyl-CoA. (S)-3-Hydroxydodecanoyl-CoA + NAD+ <=> 3-Oxododecanoyl-CoA + NADH + H+ (R04741, EC 1.1.1.35). Catalysed by 3-hydroxyacyl-CoA dehydrogenase: DBV39_02905.
* Decanoyl-CoA => trans-Dec-2-enoyl-CoA. Decanoyl-CoA + FAD <=> trans-Dec-2-enoyl-CoA + FADH2 (R04754, EC 1.3.8.7). Catalysed by acyl-CoA dehydrogenase: DBV39_02250, DBV39_02660, DBV39_03495, DBV39_05585, DBV39_07255, DBV39_08730, DBV39_12880, DBV39_18995.
* (S)-Hydroxydecanoyl-CoA <=> 3-Oxodecanoyl-CoA. (S)-Hydroxydecanoyl-CoA + NAD+ <=> 3-Oxodecanoyl-CoA + NADH + H+ (R04743, EC 1.1.1.35). Catalysed by 3-hydroxyacyl-CoA dehydrogenase: DBV39_02905.
* Octanoyl-CoA => trans-Oct-2-enoyl-CoA. Octanoyl-CoA + FAD <=> trans-Oct-2-enoyl-CoA + FADH2 (R03777, EC 1.3.8.7). Catalysed by acyl-CoA dehydrogenase: DBV39_02250, DBV39_02660, DBV39_03495, DBV39_05585, DBV39_07255, DBV39_08730, DBV39_12880, DBV39_18995.
* (S)-3-Hydroxyoctanoyl-CoA <=> 3-Oxooctanoyl-CoA. (S)-3-Hydroxyoctanoyl-CoA + NAD+ <=> 3-Oxooctanoyl-CoA + NADH + H+ (R04745, EC 1.1.1.35). Catalysed by 3-hydroxyacyl-CoA dehydrogenase: DBV39_02905.
* Hexanoyl-CoA => trans-Hex-2-enoyl-CoA. Hexanoyl-CoA + FAD <=> trans-Hex-2-enoyl-CoA + FADH2 (R04751, EC 1.3.8.7). Catalysed by acyl-CoA dehydrogenase: DBV39_02250, DBV39_02660, DBV39_03495, DBV39_05585, DBV39_07255, DBV39_08730, DBV39_12880, DBV39_18995.
* (S)-Hydroxyhexanoyl-CoA <=> 3-Oxohexanoyl-CoA. (S)-Hydroxyhexanoyl-CoA + NAD+ <=> 3-Oxohexanoyl-CoA + NADH + H+ (R04748, EC 1.1.1.35). Catalysed by 3-hydroxyacyl-CoA dehydrogenase: DBV39_02905.
* 3-Oxohexanoyl-CoA <=> Butanoyl-CoA + Acetyl-CoA. Acetyl-CoA + Butanoyl-CoA <=> CoA + 3-Oxohexanoyl-CoA (R01177, EC 2.3.1.9). Catalysed by acetyl-CoA C-acetyltransferase: DBV39_03505, DBV39_05170, DBV39_08500, DBV39_15740.
* Butanoyl-CoA <=> Crotonoyl-CoA. Butanoyl-CoA + FAD <=> FADH2 + Crotonoyl-CoA (R01175, EC 1.3.8.7). Catalysed by acyl-CoA dehydrogenase: DBV39_02250, DBV39_02660, DBV39_03495, DBV39_05585, DBV39_07255, DBV39_08730, DBV39_12880, DBV39_18995.
* (S)-3-Hydroxybutanoyl-CoA <=> Acetoacetyl-CoA. (S)-3-Hydroxybutanoyl-CoA + NAD+ <=> Acetoacetyl-CoA + NADH + H+ (R01975, EC 1.1.1.35). Catalysed by 3-hydroxyacyl-CoA dehydrogenase: DBV39_02905.
* Acetoacetyl-CoA <=> Acetyl-CoA. 2 Acetyl-CoA <=> CoA + Acetoacetyl-CoA (R00238, EC 2.3.1.9). Catalysed by acetyl-CoA C-acetyltransferase: DBV39_03505, DBV39_05170, DBV39_08500, DBV39_15740.
* Hexadecanoic acid => Palmitoyl-CoA. ATP + Hexadecanoic acid + CoA <=> AMP + Palmitoyl-CoA + Diphosphate (R01280, EC 6.2.1.3). Catalysed by long-chain-fatty-acid---CoA ligase: DBV39_11605, DBV39_16115.
* Hexadecanoyl-[acp] => 3-Oxostearoyl-[acp]. Hexadecanoyl-[acp] + Malonyl-[acyl-carrier protein] <=> 3-Oxostearoyl-[acp] + Acyl-carrier protein + CO2 (R07762, EC 2.3.1.179). Catalysed by 3-oxoacyl-[acyl-carrier-protein] synthase II: fabF, DBV39_18800, DBV39_18805.
* 3-Oxostearoyl-[acp] => (3R)-3-Hydroxyoctadecanoyl-[acyl-carrier protein]. 3-Oxostearoyl-[acp] + NADPH + H+ <=> (3R)-3-Hydroxyoctadecanoyl-[acyl-carrier protein] + NADP+ (R07763, EC 1.1.1.100). Catalysed by 3-oxoacyl-[acyl-carrier protein] reductase: DBV39_03945, DBV39_04680, DBV39_05595, fabG, DBV39_17515, DBV39_17905, DBV39_18500, DBV39_18785, DBV39_19045.
* (3R)-3-Hydroxyoctadecanoyl-[acyl-carrier protein] => (2E)-Octadecenoyl-[acp]. (3R)-3-Hydroxyoctadecanoyl-[acyl-carrier protein] <=> (2E)-Octadecenoyl-[acp] + H2O (R07764, EC 2.3.1.-, 4.2.1.-). Catalysed by 3-hydroxyacyl-[acyl-carrier-protein] dehydratase: fabZ.
* (2E)-Octadecenoyl-[acp] => Octadecanoyl-[acyl-carrier protein]. (2E)-Octadecenoyl-[acp] + NADH + H+ <=> Octadecanoyl-[acyl-carrier protein] + NAD+ (R07765, EC 1.3.1.9). Catalysed by enoyl-[acyl-carrier protein] reductase I: DBV39_11635, DBV39_19105.
* Links Stearoyl-CoA and Oleoyl-CoA. Stearoyl-CoA + 2 Ferrocytochrome b5 + Oxygen + 2 H+ <=> Oleoyl-CoA + 2 Ferricytochrome b5 + 2 H2O (R02222, EC 1.14.19.1). Catalysed by stearoyl-CoA desaturase (Delta-9 desaturase): DBV39_06075.

Modules complete in this genome
* beta-Oxidation, acyl-CoA synthesis (M00086)
* Fatty acid biosynthesis, initiation (M00082)
* Fatty acid biosynthesis, elongation (M00083)
